M11_S154.asm1 (Gibbons-Lab/2023_cdiff_venturelli): Fatty Acid Degradation
Organism: an organism or community that the file does not name
7 reactions and 5 genes.
The model file names no subsystems; reactions are grouped by the subsystem or pathway that their identifiers have in BiGG, VMH, KEGG or MetaCyc, so a group may be only a fragment of its pathway.

- Crotonoyl-CoA + H+ + NADH => Butanoyl-CoA + NAD+ in the cytosol. Acyl-CoA dehydrogenase (butanoyl-CoA) (EC 1.3.1.44, 1.3.1.9, 1.3.99.2), encoded by M11_S154_k141_23_69. KEGG R01171; MetaNetX MNXR95305.
- H+ + Trans-Hex-2-enoyl-CoA + NADH <=> Hexanoyl-CoA (n-C6:0CoA) + NAD+ in the cytosol. Acyl-CoA dehydrogenase (hexanoyl-CoA) (EC 1.3.1.44), encoded by M11_S154_k141_23_69. MetaNetX MNXR95308.
- NAD+ + Octanoyl-CoA (n-C8:0CoA) <=> H+ + NADH + Trans-Oct-2-enoyl-CoA in the cytosol. Acyl-CoA dehydrogenase (octanoyl-CoA) (EC 1.3.99.3), encoded by M11_S154_k141_23_69. MetaNetX MNXR95310.
- ATP + CoA + Tetradecanoate (n-C14:0) => AMP + Diphosphate + Tetradecanoyl-CoA (n-C14:0CoA) in the cytosol. Fatty acid  CoA ligase  tetradecanoate, encoded by M11_S154_k141_49_208. MetaNetX MNXR99145.
- NAD+ + Tetradecanoyl-CoA (n-C14:0CoA) <=> H+ + NADH + Trans-Tetradec-2-enoyl-CoA in the cytosol. Acyl-CoA dehydrogenase (tetradecanoyl-CoA) (EC 1.3.99.3), encoded by M11_S154_k141_23_69. MetaNetX MNXR95315.
- (S)-3-Hydroxybutanoyl-CoA + 4 H+ => Crotonyl-CoA + H2O in the cytosol. HBCH, encoded by M11_S154_k141_108_22 or M11_S154_k141_23_72.
- (R)-3-Hydroxybutyryl-CoA + H2O => (R)-3-Hydroxybutanoate + CoA + H+ in the cytosol. R hydroxy acyl CoA thioesterase  C40, encoded by M11_S154_k141_66_28.